A KEGG organism pathway
Organism: Primulina huaijiensis (Eukaryotes > Plants > Eudicots > African violet family)
Genes are placed on KEGG's reference pathway by orthology. The organism may not use every step.
Only part of this genome's gene assignments is listed here. (part 2 of 10)

[Reaction sequence 7]
2) alpha-D-Glucose 6-phosphate <=> D-Fructose 6-phosphate. Reaction R13199 (140961367, 140965655, 140982537), as in step 9 of reaction sequence 5.
3) D-Fructose 6-phosphate <=> D-Fructose 1,6-bisphosphate. ATP + D-Fructose 6-phosphate <=> ADP + D-Fructose 1,6-bisphosphate (R00756, EC 2.7.1.11). Catalysed by 6-phosphofructokinase 1: 140963013, 140971401, 140974183, 140976839, 140979868, 140982809.
4) D-Fructose 1,6-bisphosphate <=> Glycerone phosphate + D-Glyceraldehyde 3-phosphate. Reaction R01068 (140959585, 140966103, 140967686, 140981288, 140985272, 140985814, 140986275, 140987859, 140991532), as in step 5 of reaction sequence 4.
5) Glycerone phosphate <=> D-Glyceraldehyde 3-phosphate. Reaction R01015 (140959694, 140962707, 140965883, 140970480, 140982218, 140988048), as in step 4 of reaction sequence 4.
6) D-Glyceraldehyde 3-phosphate <=> 3-Phospho-D-glyceroyl phosphate. Reaction R01061 (140963063, 140969392, 140970766, 140976453, 140978113, 140981263, 140986389, 140991664), as in step 3 of reaction sequence 4. Alternatively: Reaction R01063 (140961272, 140966076, 140967838, 140982975, 140989626), as in step 3 of reaction sequence 4.
7) 3-Phospho-D-glyceroyl phosphate <=> 3-Phospho-D-glycerate. Reaction R01512 (140959474, 140976824, 140978109, 140981089, 140981092), as in step 2 of reaction sequence 4.
8) 3-Phospho-D-glycerate <=> 2-Phospho-D-glycerate. 2-Phospho-D-glycerate <=> 3-Phospho-D-glycerate (R01518, EC 5.4.2.11, 5.4.2.12). Catalysed by 2,3-bisphosphoglycerate-dependent phosphoglycerate mutase: 140967868, 140969008; 2,3-bisphosphoglycerate-independent phosphoglycerate mutase: 140964364, 140976084; 2,3-bisphosphoglycerate-dependent phosphoglycerate mutase: 140976321.
9) 2-Phospho-D-glycerate <=> Phosphoenolpyruvate. 2-Phospho-D-glycerate <=> Phosphoenolpyruvate + H2O (R00658, EC 4.2.1.11). Catalysed by enolase 1/2/3: 140973050, 140975613, 140985841, 140991561.
10) Phosphoenolpyruvate <=> Pyruvate. ATP + Pyruvate <=> ADP + Phosphoenolpyruvate (R00200, EC 2.7.1.40). Catalysed by pyruvate kinase: 140957003, 140959509, 140969631, 140969975, 140971194, 140977089, 140977269, 140979979, 140980908, 140983218, 140987795, 140989852, 140990294.

[Reaction sequence 8 (genes listed for only part of it)]
1) L-Methionine <=> S-Adenosyl-L-methionine. Orthophosphate + Diphosphate + S-Adenosyl-L-methionine <=> ATP + L-Methionine + H2O (R00177, EC 2.5.1.6). Catalysed by S-adenosylmethionine synthetase: 140959161, 140961312, 140962835, 140970097, 140971755, 140983797, 140985980, 140986148, 140987818, 140991546.
2) S-Adenosyl-L-methionine <=> S-Adenosylmethioninamine. S-Adenosyl-L-methionine + H+ <=> S-Adenosylmethioninamine + CO2 (R00178, EC 4.1.1.50). Catalysed by S-adenosylmethionine decarboxylase: 140974409, 140976156, 140985021, 140988224.
3) S-Adenosylmethioninamine <=> 5'-Methylthioadenosine. S-Adenosylmethioninamine + Putrescine <=> 5'-Methylthioadenosine + Spermidine (R01920, EC 2.5.1.16). Catalysed by spermidine synthase: 140969973, 140973766, 140983146, 140990248.
4) 5'-Methylthioadenosine <=> 5-Methylthio-D-ribose. 5'-Methylthioadenosine + H2O <=> Adenine + 5-Methylthio-D-ribose (R01401, EC 3.2.2.16). Catalysed by 5'-methylthioadenosine nucleosidase: 140963592, 140969087.
5) 5-Methylthio-D-ribose <=> S-Methyl-5-thio-D-ribose 1-phosphate. ATP + 5-Methylthio-D-ribose <=> ADP + S-Methyl-5-thio-D-ribose 1-phosphate (R04143, EC 2.7.1.100). Catalysed by 5-methylthioribose kinase: 140957008, 140973661.
6) S-Methyl-5-thio-D-ribose 1-phosphate <=> S-Methyl-5-thio-D-ribulose 1-phosphate (R04420, EC 5.3.1.23). Catalysed by methylthioribose-1-phosphate isomerase: 140980603.
7) S-Methyl-5-thio-D-ribulose 1-phosphate <=> 2,3-Diketo-5-methylthiopentyl-1-phosphate. S-Methyl-5-thio-D-ribulose 1-phosphate <=> 2,3-Diketo-5-methylthiopentyl-1-phosphate + H2O (R07392, EC 4.2.1.109). Catalysed by methylthioribulose 1-phosphate dehydratase / enolase-phosphatase E1: 140959839, 140976773.
8) 2,3-Diketo-5-methylthiopentyl-1-phosphate <=> 2-Hydroxy-3-keto-5-methylthiopentenyl-1-phosphate. Reaction R07393.
9) 2-Hydroxy-3-keto-5-methylthiopentenyl-1-phosphate <=> 1,2-Dihydroxy-5-(methylthio)pent-1-en-3-one. Reaction R07394.
* Alternative to steps 8-9: 2,3-Diketo-5-methylthiopentyl-1-phosphate <=> 1,2-Dihydroxy-5-(methylthio)pent-1-en-3-one. 2,3-Diketo-5-methylthiopentyl-1-phosphate + H2O <=> 1,2-Dihydroxy-5-(methylthio)pent-1-en-3-one + Orthophosphate (R07395, EC 3.1.3.77). Catalysed by methylthioribulose 1-phosphate dehydratase / enolase-phosphatase E1: 140959839, 140976773.
10) 1,2-Dihydroxy-5-(methylthio)pent-1-en-3-one <=> 4-Methylthio-2-oxobutanoic acid. 1,2-Dihydroxy-5-(methylthio)pent-1-en-3-one + Oxygen <=> 4-Methylthio-2-oxobutanoic acid + Formate (R07364, EC 1.13.11.54). Catalysed by 1,2-dihydroxy-3-keto-5-methylthiopentene dioxygenase: 140958712, 140962896, 140970617.
11) 4-Methylthio-2-oxobutanoic acid => L-Methionine. 4-Methylthio-2-oxobutanoic acid + L-Glutamate <=> L-Methionine + 2-Oxoglutarate (R07396, EC 2.6.1.5). Catalysed by tyrosine aminotransferase: 140988203, 140988743. Alternatively: L-Glutamine + 4-Methylthio-2-oxobutanoic acid <=> 2-Oxoglutaramate + L-Methionine (R12507, EC 2.6.1.117). Catalysed by L-glutamine---4-(methylsulfanyl)-2-oxobutanoate aminotransferase: 140961855, 140971628.

[Reaction sequence 9]
1) L-Glutamate <=> L-Glutamyl-tRNA(Glu). tRNA(Glu) + L-Glutamate + ATP <=> L-Glutamyl-tRNA(Glu) + Diphosphate + AMP (R05578, EC 6.1.1.17). Catalysed by glutamyl-tRNA synthetase: 140960188, 140960524, 140985719.
2) L-Glutamyl-tRNA(Glu) <=> (S)-4-Amino-5-oxopentanoate. L-Glutamyl-tRNA(Glu) + NADPH + H+ <=> (S)-4-Amino-5-oxopentanoate + tRNA(Glu) + NADP+ (R04109, EC 1.2.1.70). Catalysed by glutamyl-tRNA reductase: 140961382, 140965776, 140973573.
3) (S)-4-Amino-5-oxopentanoate <=> 5-Aminolevulinate. 5-Aminolevulinate <=> (S)-4-Amino-5-oxopentanoate (R02272, EC 5.4.3.8). Catalysed by glutamate-1-semialdehyde 2,1-aminomutase: 140989746.
4) 5-Aminolevulinate <=> Porphobilinogen. 2 5-Aminolevulinate <=> Porphobilinogen + 2 H2O (R00036, EC 4.2.1.24). Catalysed by porphobilinogen synthase: 140968704.
5) Porphobilinogen <=> Hydroxymethylbilane. 4 Porphobilinogen + H2O <=> Hydroxymethylbilane + 4 Ammonia (R00084, EC 2.5.1.61). Catalysed by hydroxymethylbilane synthase: 140981074, 140987134.
6) Hydroxymethylbilane <=> Uroporphyrinogen III. Hydroxymethylbilane <=> Uroporphyrinogen III + H2O (R03165, EC 4.2.1.75). Catalysed by uroporphyrinogen-III synthase: 140982822.
7) Uroporphyrinogen III <=> Coproporphyrinogen III. Uroporphyrinogen III <=> Coproporphyrinogen III + 4 CO2 (R03197, EC 4.1.1.37). Catalysed by uroporphyrinogen decarboxylase: 140977065, 140982689.
8) Coproporphyrinogen III <=> Protoporphyrinogen IX. Coproporphyrinogen III + Oxygen <=> Protoporphyrinogen IX + 2 CO2 + 2 H2O (R03220, EC 1.3.3.3). Catalysed by coproporphyrinogen III oxidase: 140961295.
9) Protoporphyrinogen IX <=> Protoporphyrin. Protoporphyrinogen IX + 3 Oxygen <=> Protoporphyrin + 3 Hydrogen peroxide (R03222, EC 1.3.3.4). Catalysed by protoporphyrinogen/coproporphyrinogen III oxidase: 140969428, 140982762, 140986454.
10) Protoporphyrin <=> Heme. Protoporphyrin + Fe2+ <=> Heme + 2 H+ (R00310, EC 4.98.1.1). Catalysed by protoporphyrin/coproporphyrin ferrochelatase: 140963724, 140975100, 140979860.

[Reaction sequence 10]
1) L-Leucine <=> 4-Methyl-2-oxopentanoate. L-Leucine + 2-Oxoglutarate <=> 4-Methyl-2-oxopentanoate + L-Glutamate (R01090, EC 2.6.1.42). Catalysed by branched-chain amino acid aminotransferase: 140965416, 140974333, 140976249.
2) 4-Methyl-2-oxopentanoate + Enzyme N6-(lipoyl)lysine => [Dihydrolipoyllysine-residue (2-methylpropanoyl)transferase] S-(3-methylbutanoyl)dihydrolipoyllysine. 4-Methyl-2-oxopentanoate + Thiamin diphosphate <=> 3-Methyl-1-hydroxybutyl-ThPP + CO2 (R07601, EC 1.2.4.4). Catalysed by 2-oxoisovalerate dehydrogenase E1 component subunit alpha: 140976307, 140983267, 140990390; 2-oxoisovalerate dehydrogenase E1 component subunit beta: 140981761. Then: 3-Methyl-1-hydroxybutyl-ThPP + Enzyme N6-(lipoyl)lysine <=> [Dihydrolipoyllysine-residue (2-methylpropanoyl)transferase] S-(3-methylbutanoyl)dihydrolipoyllysine + Thiamin diphosphate (R07602, EC 1.2.4.4). Catalysed by 2-oxoisovalerate dehydrogenase E1 component subunit alpha: 140976307, 140983267, 140990390; 2-oxoisovalerate dehydrogenase E1 component subunit beta: 140981761.
3) [Dihydrolipoyllysine-residue (2-methylpropanoyl)transferase] S-(3-methylbutanoyl)dihydrolipoyllysine <=> 3-Methylbutanoyl-CoA + Enzyme N6-(dihydrolipoyl)lysine. 3-Methylbutanoyl-CoA + Enzyme N6-(dihydrolipoyl)lysine <=> CoA + [Dihydrolipoyllysine-residue (2-methylpropanoyl)transferase] S-(3-methylbutanoyl)dihydrolipoyllysine (R04097, EC 2.3.1.168). Catalysed by 2-oxoisovalerate dehydrogenase E2 component (dihydrolipoyl transacylase): 140985213.
4) Enzyme N6-(dihydrolipoyl)lysine <=> Enzyme N6-(lipoyl)lysine. Enzyme N6-(dihydrolipoyl)lysine + NAD+ <=> Enzyme N6-(lipoyl)lysine + NADH + H+ (R07618, EC 1.8.1.4). Catalysed by dihydrolipoyl dehydrogenase: 140961397, 140966949, 140987959.
5) From the product of step 3: 3-Methylbutanoyl-CoA <=> 3-Methylcrotonyl-CoA. 3-Methylbutanoyl-CoA + FAD <=> 3-Methylcrotonyl-CoA + FADH2 (R04095, EC 1.3.8.4, 1.3.8.7). Catalysed by acyl-CoA dehydrogenase: 140987841; isovaleryl-CoA dehydrogenase: 140973108.
6) 3-Methylcrotonyl-CoA <=> 3-Methylglutaconyl-CoA. ATP + 3-Methylcrotonyl-CoA + HCO3- <=> ADP + Orthophosphate + 3-Methylglutaconyl-CoA (R04138, EC 6.4.1.4). Catalysed by 3-methylcrotonyl-CoA carboxylase alpha subunit: 140973384; 3-methylcrotonyl-CoA carboxylase beta subunit: 140957370.
7) 3-Methylglutaconyl-CoA <=> (S)-3-Hydroxy-3-methylglutaryl-CoA. (S)-3-Hydroxy-3-methylglutaryl-CoA <=> 3-Methylglutaconyl-CoA + H2O (R02085, EC 4.2.1.18). Catalysed by methylglutaconyl-CoA hydratase: 140968427.
8) (S)-3-Hydroxy-3-methylglutaryl-CoA <=> Acetoacetate. (S)-3-Hydroxy-3-methylglutaryl-CoA <=> Acetyl-CoA + Acetoacetate (R01360, EC 4.1.3.4). Catalysed by hydroxymethylglutaryl-CoA lyase: 140962925, 140973210.

[Reaction sequence 11]
1) D-Glyceraldehyde 3-phosphate + Pyruvate <=> 1-Deoxy-D-xylulose 5-phosphate. Pyruvate + D-Glyceraldehyde 3-phosphate <=> 1-Deoxy-D-xylulose 5-phosphate + CO2 (R05636, EC 2.2.1.7). Catalysed by 1-deoxy-D-xylulose-5-phosphate synthase: 140959586, 140976363, 140982753, 140985667, 140987545.
2) 1-Deoxy-D-xylulose 5-phosphate <=> 2-C-Methyl-D-erythritol 4-phosphate. 2-C-Methyl-D-erythritol 4-phosphate + NADP+ <=> 1-Deoxy-D-xylulose 5-phosphate + NADPH + H+ (R05688, EC 1.1.1.267). Catalysed by 1-deoxy-D-xylulose-5-phosphate reductoisomerase: 140960031.
3) 2-C-Methyl-D-erythritol 4-phosphate <=> 4-(Cytidine 5'-diphospho)-2-C-methyl-D-erythritol. 2-C-Methyl-D-erythritol 4-phosphate + CTP <=> 4-(Cytidine 5'-diphospho)-2-C-methyl-D-erythritol + Diphosphate (R05633, EC 2.7.7.60). Catalysed by 2-C-methyl-D-erythritol 4-phosphate cytidylyltransferase: 140960539.
4) 4-(Cytidine 5'-diphospho)-2-C-methyl-D-erythritol <=> 2-Phospho-4-(cytidine 5'-diphospho)-2-C-methyl-D-erythritol. 4-(Cytidine 5'-diphospho)-2-C-methyl-D-erythritol + ATP <=> 2-Phospho-4-(cytidine 5'-diphospho)-2-C-methyl-D-erythritol + ADP (R05634, EC 2.7.1.148). Catalysed by 4-diphosphocytidyl-2-C-methyl-D-erythritol kinase: 140958214.
5) 2-Phospho-4-(cytidine 5'-diphospho)-2-C-methyl-D-erythritol <=> 2-C-Methyl-D-erythritol 2,4-cyclodiphosphate. 2-Phospho-4-(cytidine 5'-diphospho)-2-C-methyl-D-erythritol <=> 2-C-Methyl-D-erythritol 2,4-cyclodiphosphate + CMP (R05637, EC 4.6.1.12). Catalysed by 2-C-methyl-D-erythritol 2,4-cyclodiphosphate synthase: 140983074, 140990435.
6) 2-C-Methyl-D-erythritol 2,4-cyclodiphosphate <=> 1-Hydroxy-2-methyl-2-butenyl 4-diphosphate. 2-C-Methyl-D-erythritol 2,4-cyclodiphosphate + 2 Reduced ferredoxin <=> 1-Hydroxy-2-methyl-2-butenyl 4-diphosphate + H2O + 2 Oxidized ferredoxin (R08689, EC 1.17.7.1). Catalysed by (E)-4-hydroxy-3-methylbut-2-enyl-diphosphate synthase: 140959514, 140970101, 140987404. Alternatively: 1-Hydroxy-2-methyl-2-butenyl 4-diphosphate + H2O + Oxidized flavodoxin <=> 2-C-Methyl-D-erythritol 2,4-cyclodiphosphate + Reduced flavodoxin (R10859, EC 1.17.7.3). Catalysed by (E)-4-hydroxy-3-methylbut-2-enyl-diphosphate synthase: 140959514, 140970101, 140987404.
7) 1-Hydroxy-2-methyl-2-butenyl 4-diphosphate <=> Isopentenyl diphosphate. 1-Hydroxy-2-methyl-2-butenyl 4-diphosphate + 2 Reduced ferredoxin + 2 H+ <=> Isopentenyl diphosphate + 2 Oxidized ferredoxin + H2O (R05884, EC 1.17.7.4). Catalysed by 4-hydroxy-3-methylbut-2-en-1-yl diphosphate reductase: 140969309, 140969317, 140985251, 140988558.
8) Isopentenyl diphosphate <=> Dimethylallyl diphosphate (R01123, EC 5.3.3.2). Catalysed by isopentenyl-diphosphate Delta-isomerase: 140974092.

[Reaction sequence 12]
1) L-Aspartate <=> 4-Phospho-L-aspartate. ATP + L-Aspartate <=> ADP + 4-Phospho-L-aspartate (R00480, EC 2.7.2.4). Catalysed by aspartate kinase: 140970266; bifunctional aspartokinase / homoserine dehydrogenase 1: 140968741, 140970382.
2) 4-Phospho-L-aspartate <=> L-Aspartate 4-semialdehyde. L-Aspartate 4-semialdehyde + Orthophosphate + NADP+ <=> 4-Phospho-L-aspartate + NADPH + H+ (R02291, EC 1.2.1.11). Catalysed by aspartate-semialdehyde dehydrogenase: 140975312.
3) L-Aspartate 4-semialdehyde <=> (2S,4S)-4-Hydroxy-2,3,4,5-tetrahydrodipicolinate. L-Aspartate 4-semialdehyde + Pyruvate <=> (2S,4S)-4-Hydroxy-2,3,4,5-tetrahydrodipicolinate + H2O (R10147, EC 4.3.3.7). Catalysed by 4-hydroxy-tetrahydrodipicolinate synthase: 140958089, 140979453.
4) (2S,4S)-4-Hydroxy-2,3,4,5-tetrahydrodipicolinate <=> 2,3,4,5-Tetrahydrodipicolinate. 2,3,4,5-Tetrahydrodipicolinate + NAD+ + H2O <=> (2S,4S)-4-Hydroxy-2,3,4,5-tetrahydrodipicolinate + NADH + H+ (R04198, EC 1.17.1.8). Catalysed by 4-hydroxy-tetrahydrodipicolinate reductase: 140968831, 140970417. Alternatively: 2,3,4,5-Tetrahydrodipicolinate + NADP+ + H2O <=> (2S,4S)-4-Hydroxy-2,3,4,5-tetrahydrodipicolinate + NADPH + H+ (R04199, EC 1.17.1.8). Catalysed by 4-hydroxy-tetrahydrodipicolinate reductase: 140968831, 140970417.
5) 2,3,4,5-Tetrahydrodipicolinate <=> LL-2,6-Diaminoheptanedioate. LL-2,6-Diaminoheptanedioate + 2-Oxoglutarate <=> 2,3,4,5-Tetrahydrodipicolinate + L-Glutamate + H2O (R07613, EC 2.6.1.83). Catalysed by LL-diaminopimelate aminotransferase: 140984636, 140985269, 140988232, 140988685.
6) LL-2,6-Diaminoheptanedioate <=> meso-2,6-Diaminoheptanedioate (R02735, EC 5.1.1.7). Catalysed by diaminopimelate epimerase: 140965818, 140986353.
7) meso-2,6-Diaminoheptanedioate <=> L-Lysine. meso-2,6-Diaminoheptanedioate <=> L-Lysine + CO2 (R00451, EC 4.1.1.20). Catalysed by diaminopimelate decarboxylase: 140957753, 140973619.

[Reaction sequence 13]
1) ADP <=> dADP. dADP + Thioredoxin disulfide + H2O <=> Thioredoxin + ADP (R02017, EC 1.17.4.1). Catalysed by ribonucleoside-diphosphate reductase subunit M1: 140964721; ribonucleoside-diphosphate reductase subunit M2: 140962705, 140970760, 140977522, 140979301, 140981215.
2) dADP <=> dATP. ATP + dADP <=> ADP + dATP (R01137, EC 2.7.4.6). Catalysed by nucleoside-diphosphate kinase: 140963610, 140965630, 140970664, 140983615.
3) New starting compound: GDP <=> dGDP. dGDP + Thioredoxin disulfide + H2O <=> GDP + Thioredoxin (R02019, EC 1.17.4.1). Catalysed by ribonucleoside-diphosphate reductase subunit M1: 140964721; ribonucleoside-diphosphate reductase subunit M2: 140962705, 140970760, 140977522, 140979301, 140981215.
4) dGDP <=> dGTP. ATP + dGDP <=> ADP + dGTP (R01857, EC 2.7.4.6). Catalysed by nucleoside-diphosphate kinase: 140963610, 140965630, 140970664, 140983615.
5) New starting compound: CDP <=> dCDP. dCDP + Thioredoxin disulfide + H2O <=> Thioredoxin + CDP (R02024, EC 1.17.4.1). Catalysed by ribonucleoside-diphosphate reductase subunit M1: 140964721; ribonucleoside-diphosphate reductase subunit M2: 140962705, 140970760, 140977522, 140979301, 140981215.
6) dCDP <=> dCTP. ATP + dCDP <=> ADP + dCTP (R02326, EC 2.7.4.6). Catalysed by nucleoside-diphosphate kinase: 140963610, 140965630, 140970664, 140983615.
7) New starting compound: UDP <=> dUDP. dUDP + Thioredoxin disulfide + H2O <=> Thioredoxin + UDP (R02018, EC 1.17.4.1). Catalysed by ribonucleoside-diphosphate reductase subunit M1: 140964721; ribonucleoside-diphosphate reductase subunit M2: 140962705, 140970760, 140977522, 140979301, 140981215.
8) dUDP <=> dUTP. ATP + dUDP <=> ADP + dUTP (R02331, EC 2.7.4.6). Catalysed by nucleoside-diphosphate kinase: 140963610, 140965630, 140970664, 140983615.

[Reaction sequence 14]
1) Oxaloacetate + Acetyl-CoA <=> Citrate. Citrate + CoA <=> Acetyl-CoA + H2O + Oxaloacetate (R00351, EC 2.3.3.1). Catalysed by citrate synthase: 140957375, 140964813, 140972831, 140977650.
2) Citrate <=> Isocitrate. Citrate <=> cis-Aconitate + H2O (R01325, EC 4.2.1.3). Catalysed by aconitate hydratase: 140964171, 140973926, 140976624. Then: Isocitrate <=> cis-Aconitate + H2O (R01900, EC 4.2.1.3). Catalysed by aconitate hydratase: 140964171, 140973926, 140976624. Alternatively: Citrate <=> Isocitrate (R01324, EC 4.2.1.3). Catalysed by aconitate hydratase: 140964171, 140973926, 140976624.
3) Isocitrate <=> 2-Oxoglutarate. Isocitrate + NADP+ <=> Oxalosuccinate + NADPH + H+ (R01899, EC 1.1.1.42). Catalysed by isocitrate dehydrogenase: 140960368, 140962455, 140963786, 140970952, 140986705. Then: Oxalosuccinate <=> 2-Oxoglutarate + CO2 (R00268, EC 1.1.1.42). Catalysed by isocitrate dehydrogenase: 140960368, 140962455, 140963786, 140970952, 140986705. Alternatively: Isocitrate + NADP+ <=> 2-Oxoglutarate + CO2 + NADPH + H+ (R00267, EC 1.1.1.42). Catalysed by isocitrate dehydrogenase: 140960368, 140962455, 140963786, 140970952, 140986705. Alternatively: Isocitrate + NAD+ <=> 2-Oxoglutarate + CO2 + NADH + H+ (R00709, EC 1.1.1.41). Catalysed by isocitrate dehydrogenase (NAD+): 140962400, 140985235, 140986035, 140987555, 140991570.

[Reaction sequence 15]
1) D-Fructose 6-phosphate <=> D-Mannose 6-phosphate. D-Mannose 6-phosphate <=> D-Fructose 6-phosphate (R00772, EC 5.3.1.8). Catalysed by mannose-6-phosphate isomerase: 140976253, 140986763.
2) D-Mannose 6-phosphate <=> D-Mannose 1-phosphate (R01818, EC 5.4.2.8). Catalysed by phosphomannomutase: 140976810.
3) D-Mannose 1-phosphate <=> GDP-mannose. GTP + D-Mannose 1-phosphate <=> Diphosphate + GDP-mannose (R00885, EC 2.7.7.13). Catalysed by mannose-1-phosphate guanylyltransferase: 140957742, 140965874, 140967616, 140970512, 140972915.
4) GDP-mannose <=> GDP-L-galactose (R00889, EC 5.1.3.18). Catalysed by GDP-D-mannose 3', 5'-epimerase: 140963009.
5) GDP-L-galactose <=> beta-L-Galactose 1-phosphate. GDP-L-galactose + D-Mannose 1-phosphate <=> beta-L-Galactose 1-phosphate + GDP-mannose (R07678, EC 2.7.7.69). Catalysed by GDP-L-galactose phosphorylase: 140964542.
6) beta-L-Galactose 1-phosphate <=> L-Galactose. beta-L-Galactose 1-phosphate + H2O <=> L-Galactose + Orthophosphate (R07674, EC 3.1.3.93). Catalysed by inositol-phosphate phosphatase / L-galactose 1-phosphate phosphatase: 140959795, 140969939, 140976850, 140987979.
7) L-Galactose <=> L-Galactono-1,4-lactone. L-Galactose + NAD+ <=> L-Galactono-1,4-lactone + NADH + H+ (R07675, EC 1.1.1.316). Catalysed by L-galactose dehydrogenase: 140985519.
8) L-Galactono-1,4-lactone <=> Ascorbate. L-Galactono-1,4-lactone + 2 Ferricytochrome c <=> Ascorbate + 2 Ferrocytochrome c + 2 H+ (R00640, EC 1.3.2.3). Catalysed by L-galactono-1,4-lactone dehydrogenase: 140963334, 140968057.

[Reaction sequence 16 (genes listed for only part of it)]
1) L-Aspartate <=> 4-Phospho-L-aspartate. Reaction R00480 (140970266, 140968741, 140970382), as in step 1 of reaction sequence 12.
2) 4-Phospho-L-aspartate <=> L-Aspartate 4-semialdehyde. Reaction R02291 (140975312), as in step 2 of reaction sequence 12.
3) L-Aspartate 4-semialdehyde <=> L-Homoserine. L-Homoserine + NAD+ <=> L-Aspartate 4-semialdehyde + NADH + H+ (R01773, EC 1.1.1.3). Catalysed by bifunctional aspartokinase / homoserine dehydrogenase 1: 140968741, 140970382. Alternatively: L-Homoserine + NADP+ <=> L-Aspartate 4-semialdehyde + NADPH + H+ (R01775, EC 1.1.1.3). Catalysed by bifunctional aspartokinase / homoserine dehydrogenase 1: 140968741, 140970382.
4) L-Homoserine <=> O-Succinyl-L-homoserine. Reaction R01777.
5) O-Succinyl-L-homoserine <=> L-Cystathionine. Reaction R03260.
6) From the product of step 3: L-Homoserine <=> O-Phospho-L-homoserine. ATP + L-Homoserine <=> ADP + O-Phospho-L-homoserine (R01771, EC 2.7.1.39). Catalysed by homoserine kinase: 140964892, 140975341.
7) O-Phospho-L-homoserine <=> L-Cystathionine. O-Phospho-L-homoserine + L-Cysteine <=> L-Cystathionine + Orthophosphate (R13363, EC 2.5.1.160). Catalysed by plant cystathionine gamma-synthase: 140969136, 140974449.
8) L-Cystathionine <=> L-Homocysteine. L-Cystathionine + H2O <=> L-Homocysteine + Ammonia + Pyruvate (R01286, EC 4.4.1.13). Catalysed by cysteine-S-conjugate beta-lyase: 140961788.
9) L-Homocysteine <=> L-Methionine. 5-Methyltetrahydropteroyltri-L-glutamate + L-Homocysteine <=> Tetrahydropteroyltri-L-glutamate + L-Methionine (R04405, EC 2.1.1.14). Catalysed by 5-methyltetrahydropteroyltriglutamate--homocysteine methyltransferase: 140971523, 140985174, 140985198, 140991423.

[Reaction sequence 17]
1) Gibberellin A12 <=> Gibberellin A15 open lactone. Gibberellin A12 + 2-Oxoglutarate + Oxygen <=> Gibberellin A15 open lactone + Succinate + CO2 (R06322, EC 1.14.11.12). Catalysed by gibberellin-44 dioxygenase: 140982350, 140986650.
2) Gibberellin A15 open lactone <=> Gibberellin A24. Gibberellin A15 open lactone + 2-Oxoglutarate + Oxygen <=> Gibberellin A24 + Succinate + CO2 + H2O (R06323, EC 1.14.11.12). Catalysed by gibberellin-44 dioxygenase: 140982350, 140986650.
3) Gibberellin A24 <=> Gibberellin A9. Gibberellin A24 <=> Gibberellin A9 + CO2 (R06326, EC 1.14.11.12). Catalysed by gibberellin-44 dioxygenase: 140982350, 140986650.
4) Gibberellin A9 <=> Gibberellin A4. Gibberellin A9 + 2-Oxoglutarate + Oxygen <=> Gibberellin A4 + Succinate + CO2 (R06336, EC 1.14.11.15). Catalysed by gibberellin 3beta-dioxygenase: 140958300.
5) New starting compound: Gibberellin A53 <=> Gibberellin A44 diacid. Gibberellin A53 + 2-Oxoglutarate + Oxygen <=> Gibberellin A44 diacid + Succinate + CO2 (R05097, EC 1.14.11.12). Catalysed by gibberellin-44 dioxygenase: 140982350, 140986650.
6) Gibberellin A44 diacid <=> Gibberellin A19. Gibberellin A44 diacid + 2-Oxoglutarate + Oxygen <=> Gibberellin A19 + Succinate + CO2 + H2O (R03806, EC 1.14.11.12). Catalysed by gibberellin-44 dioxygenase: 140982350, 140986650.
7) Gibberellin A19 <=> Gibberellin A20. Gibberellin A19 + 2 2-Oxoglutarate + 2 Oxygen <=> Gibberellin A20 + 3 CO2 + 2 Succinate + H2O (R03807, EC 1.14.11.12). Catalysed by gibberellin-44 dioxygenase: 140982350, 140986650.
8) Gibberellin A20 <=> Gibberellin A1. Gibberellin A20 + 2-Oxoglutarate + Oxygen <=> Gibberellin A1 + Succinate + CO2 (R03009, EC 1.14.11.15). Catalysed by gibberellin 3beta-dioxygenase: 140958300.

[Reaction sequence 18]
1) Acetyl-CoA <=> Acetoacetyl-CoA. Reaction R00238 (140966081, 140968965, 140984900, 140987973, 140973449, 140984951, 140988755), as in step 28 of reaction sequence 2.
2) Acetoacetyl-CoA + Acetyl-CoA <=> (S)-3-Hydroxy-3-methylglutaryl-CoA. (S)-3-Hydroxy-3-methylglutaryl-CoA + CoA <=> Acetyl-CoA + H2O + Acetoacetyl-CoA (R01978, EC 2.3.3.10). Catalysed by hydroxymethylglutaryl-CoA synthase: 140977991, 140981412.
3) (S)-3-Hydroxy-3-methylglutaryl-CoA <=> (R)-Mevalonate. (R)-Mevalonate + CoA + 2 NADP+ <=> (S)-3-Hydroxy-3-methylglutaryl-CoA + 2 NADPH + 2 H+ (R02082, EC 1.1.1.34). Catalysed by hydroxymethylglutaryl-CoA reductase (NADPH): 140961396, 140966078, 140966716, 140968927, 140984774, 140987850.
4) (R)-Mevalonate <=> (R)-5-Phosphomevalonate. ATP + (R)-Mevalonate <=> ADP + (R)-5-Phosphomevalonate (R02245, EC 2.7.1.36). Catalysed by mevalonate kinase: 140985298, 140988818.
5) (R)-5-Phosphomevalonate <=> (R)-5-Diphosphomevalonate. ATP + (R)-5-Phosphomevalonate <=> ADP + (R)-5-Diphosphomevalonate (R03245, EC 2.7.4.2). Catalysed by phosphomevalonate kinase: 140985419, 140987293.
6) (R)-5-Diphosphomevalonate <=> Isopentenyl diphosphate. ATP + (R)-5-Diphosphomevalonate <=> ADP + Orthophosphate + Isopentenyl diphosphate + CO2 (R01121, EC 4.1.1.33). Catalysed by diphosphomevalonate decarboxylase: 140983344, 140990592.
7) Isopentenyl diphosphate <=> Dimethylallyl diphosphate. Reaction R01123 (140974092), as in step 8 of reaction sequence 11.

[Reaction sequence 19]
1) Uracil <=> 5,6-Dihydrouracil. 5,6-Dihydrouracil + NADP+ <=> Uracil + NADPH + H+ (R00978, EC 1.3.1.2). Catalysed by dihydropyrimidine dehydrogenase (NADP+): 140975682, 140990872.
2) 5,6-Dihydrouracil <=> 3-Ureidopropionate. 5,6-Dihydrouracil + H2O <=> 3-Ureidopropionate (R02269, EC 3.5.2.2). Catalysed by dihydropyrimidinase: 140967271.
3) 3-Ureidopropionate <=> beta-Alanine. 3-Ureidopropionate + H2O <=> beta-Alanine + CO2 + Ammonia (R00905, EC 3.5.1.6). Catalysed by beta-ureidopropionase: 140962316.
4) New starting compound: Thymine <=> (R)-5,6-Dihydrothymine. (R)-5,6-Dihydrothymine + NADP+ <=> Thymine + NADPH + H+ (R01415, EC 1.3.1.2). Catalysed by dihydropyrimidine dehydrogenase (NADP+): 140975682, 140990872.
5) (R)-5,6-Dihydrothymine <=> (R)-3-Ureidoisobutyrate. (R)-5,6-Dihydrothymine + H2O <=> (R)-3-Ureidoisobutyrate (R03055, EC 3.5.2.2). Catalysed by dihydropyrimidinase: 140967271.
6) (R)-3-Ureidoisobutyrate <=> (R)-3-Amino-2-methylpropanoate. (R)-3-Ureidoisobutyrate + H2O <=> (R)-3-Amino-2-methylpropanoate + CO2 + Ammonia (R04666, EC 3.5.1.6). Catalysed by beta-ureidopropionase: 140962316.

[Reaction sequence 20]
1) Acetyl-CoA + Oxaloacetate <=> Citrate. Reaction R00351 (140957375, 140964813, 140972831, 140977650), as in step 1 of reaction sequence 14.
2) Citrate <=> cis-Aconitate. Reaction R01325 (140964171, 140973926, 140976624), as in step 2 of reaction sequence 14.
3) cis-Aconitate <=> Isocitrate. Reaction R01900 (140964171, 140973926, 140976624), as in step 2 of reaction sequence 14.
4) Isocitrate <=> Glyoxylate. Isocitrate <=> Succinate + Glyoxylate (R00479, EC 4.1.3.1). Catalysed by isocitrate/methylisocitrate lyase: 140964757, 140976706.
5) Acetyl-CoA + Glyoxylate <=> (S)-Malate. (S)-Malate + CoA <=> Acetyl-CoA + H2O + Glyoxylate (R00472, EC 2.3.3.9). Catalysed by malate synthase: 140957603.
6) (S)-Malate <=> Oxaloacetate. (S)-Malate + NAD+ <=> Oxaloacetate + NADH + H+ (R00342, EC 1.1.1.37). Catalysed by malate dehydrogenase: 140963345, 140966215, 140972015, 140978536; malate dehydrogenase: 140959464, 140959778, 140969708, 140972901, 140975559, 140985497, 140987538.

[Reaction sequence 21]
1) Phosphoenolpyruvate <=> Oxaloacetate. Orthophosphate + Oxaloacetate <=> H2O + Phosphoenolpyruvate + CO2 (R00345, EC 4.1.1.31). Catalysed by phosphoenolpyruvate carboxylase: 140963847, 140967362, 140969679, 140979723, 140980237, 140987403, 140987803.
2) Oxaloacetate <=> L-Aspartate. L-Aspartate + 2-Oxoglutarate <=> Oxaloacetate + L-Glutamate (R00355, EC 2.6.1.1). Catalysed by aspartate aminotransferase, chloroplastic: 140967048; aspartate aminotransferase, cytoplasmic: 140984823, 140987879; aspartate aminotransferase, mitochondrial: 140977728.
3) L-Aspartate <=> Oxaloacetate. Reaction R00355 (140967048, 140984823, 140987879, 140977728), as in step 2 of reaction sequence 21.
4) Oxaloacetate <=> (S)-Malate. Reaction R00342 (140963345, 140966215, 140972015, 140978536, 140959464, 140959778, 140969708, 140972901, 140975559, 140985497, 140987538), as in step 6 of reaction sequence 20.
5) (S)-Malate <=> Pyruvate. (S)-Malate + NAD+ <=> Pyruvate + CO2 + NADH + H+ (R00214, EC 1.1.1.39). Catalysed by malate dehydrogenase (decarboxylating): 140984268, 140984332, 140987260.
6) Pyruvate <=> L-Alanine. L-Alanine + 2-Oxoglutarate <=> Pyruvate + L-Glutamate (R00258, EC 2.6.1.2). Catalysed by alanine transaminase: 140986967; glutamate--glyoxylate aminotransferase: 140982944, 140989894.
7) L-Alanine <=> Pyruvate. Reaction R00258 (140986967, 140982944, 140989894), as in step 6 of reaction sequence 21.
8) Pyruvate <=> Phosphoenolpyruvate. ATP + Pyruvate + Orthophosphate <=> AMP + Phosphoenolpyruvate + Diphosphate (R00206, EC 2.7.9.1). Catalysed by pyruvate, orthophosphate dikinase: 140979007, 140980520.

[Reaction sequence 22]
1) IMP <=> Xanthosine 5'-phosphate. IMP + NAD+ + H2O <=> Xanthosine 5'-phosphate + NADH + H+ (R01130, EC 1.1.1.205). Catalysed by IMP dehydrogenase: 140964148, 140980902.
2) Xanthosine 5'-phosphate <=> GMP. ATP + Xanthosine 5'-phosphate + Ammonia <=> AMP + Diphosphate + GMP (R01230, EC 6.3.5.2). Catalysed by GMP synthase (glutamine-hydrolysing): 140985231. Alternatively: ATP + Xanthosine 5'-phosphate + L-Glutamine + H2O <=> AMP + Diphosphate + GMP + L-Glutamate (R01231, EC 6.3.5.2). Catalysed by GMP synthase (glutamine-hydrolysing): 140985231.
3) GMP <=> GDP. ATP + GMP <=> ADP + GDP (R00332, EC 2.7.4.8). Catalysed by guanylate kinase: 140981278.
4) GDP <=> GTP. ATP + GDP <=> ADP + GTP (R00330, EC 2.7.4.6). Catalysed by nucleoside-diphosphate kinase: 140963610, 140965630, 140970664, 140983615.

[Reaction sequence 23]
1) UMP <=> UDP. ATP + UMP <=> ADP + UDP (R00158, EC 2.7.4.14, 2.7.4.22). Catalysed by uridylate kinase: 140963388, 140970926; UMP-CMP kinase: 140970649, 140973825, 140985556, 140991439.
2) UDP <=> UTP. ATP + UDP <=> ADP + UTP (R00156, EC 2.7.4.6). Catalysed by nucleoside-diphosphate kinase: 140963610, 140965630, 140970664, 140983615.
3) UTP <=> CTP. ATP + UTP + Ammonia <=> ADP + Orthophosphate + CTP (R00571, EC 6.3.4.2). Catalysed by CTP synthase: 140964691, 140967285, 140978375, 140989153. Alternatively: ATP + UTP + L-Glutamine + H2O <=> ADP + Orthophosphate + CTP + L-Glutamate (R00573, EC 6.3.4.2). Catalysed by CTP synthase: 140964691, 140967285, 140978375, 140989153.
4) CTP <=> CDP. ATP + CDP <=> ADP + CTP (R00570, EC 2.7.4.6). Catalysed by nucleoside-diphosphate kinase: 140963610, 140965630, 140970664, 140983615.

[Reaction sequence 24]
1) L-Phenylalanine <=> trans-Cinnamate. L-Phenylalanine <=> trans-Cinnamate + Ammonia (R00697, EC 4.3.1.24). Catalysed by phenylalanine ammonia-lyase: 140959038, 140974012, 140977254, 140986046, 140986054, 140991611.
2) trans-Cinnamate <=> 4-Coumarate. trans-Cinnamate + [Reduced NADPH---hemoprotein reductase] + Oxygen <=> 4-Coumarate + [Oxidized NADPH---hemoprotein reductase] + H2O (R02253, EC 1.14.14.91). Catalysed by trans-cinnamate 4-monooxygenase: 140957506, 140959554, 140973015.
3) 4-Coumarate <=> p-Coumaroyl-CoA. ATP + 4-Coumarate + CoA <=> AMP + Diphosphate + p-Coumaroyl-CoA (R01616, EC 6.2.1.12). Catalysed by 4-coumarate--CoA ligase: 140958954, 140965645, 140969147, 140975714, 140978339, 140991908.
4) p-Coumaroyl-CoA <=> Naringenin chalcone. p-Coumaroyl-CoA + 3 Malonyl-CoA <=> Naringenin chalcone + 4 CoA + 3 CO2 (R01613, EC 2.3.1.74). Catalysed by chalcone synthase: 140960690, 140984048, 140989058.
5) Naringenin chalcone <=> Naringenin. Naringenin <=> Naringenin chalcone (R02446, EC 5.5.1.6). Catalysed by chalcone isomerase: 140977509.

[Reaction sequence 25]
1) L-Tyrosine <=> 3-(4-Hydroxyphenyl)pyruvate. L-Tyrosine + 2-Oxoglutarate <=> 3-(4-Hydroxyphenyl)pyruvate + L-Glutamate (R00734, EC 2.6.1.1, 2.6.1.5, 2.6.1.9). Catalysed by aspartate aminotransferase, chloroplastic: 140967048; tyrosine aminotransferase: 140988203, 140988743; histidinol-phosphate aminotransferase: 140984750; aspartate aminotransferase, cytoplasmic: 140984823, 140987879; aspartate aminotransferase, mitochondrial: 140977728; bifunctional aspartate aminotransferase and glutamate/aspartate-prephenate aminotransferase: 140964742.
2) 3-(4-Hydroxyphenyl)pyruvate <=> Homogentisate. 3-(4-Hydroxyphenyl)pyruvate + Oxygen <=> Homogentisate + CO2 (R02521, EC 1.13.11.27). Catalysed by 4-hydroxyphenylpyruvate dioxygenase: 140966084.

Name of this pathway: Metabolic pathways - Primulina huaijiensis
KEGG pathway phua01100
